Pyruvate metabolism - Colwellia sp. Arc7-D
KEGG pathway cola00620
Organism: Colwellia sp. Arc7-D (Prokaryotes > Bacteria > other Gammaproteobacteria > Colwellia)
Derived from the reference map by orthology, which does not show that the pathway is active here.
Class: Metabolism > Carbohydrate metabolism

[Pyruvate oxidation, pyruvate => acetyl-CoA (module M00307, complete in this genome)]
(1) Pyruvate + Thiamin diphosphate => 2-(alpha-Hydroxyethyl)thiamine diphosphate. Pyruvate + Thiamin diphosphate <=> 2-(alpha-Hydroxyethyl)thiamine diphosphate + CO2 (R00014, EC 1.2.4.1). Catalysed by pyruvate dehydrogenase E1 component: aceE (DBO93_16050).
(2) 2-(alpha-Hydroxyethyl)thiamine diphosphate + Enzyme N6-(lipoyl)lysine <=> [Dihydrolipoyllysine-residue acetyltransferase] S-acetyldihydrolipoyllysine + Thiamin diphosphate (R03270, EC 1.2.4.1). Catalysed by pyruvate dehydrogenase E1 component: aceE.
(3) [Dihydrolipoyllysine-residue acetyltransferase] S-acetyldihydrolipoyllysine <=> Acetyl-CoA + Enzyme N6-(dihydrolipoyl)lysine. Acetyl-CoA + Enzyme N6-(dihydrolipoyl)lysine <=> CoA + [Dihydrolipoyllysine-residue acetyltransferase] S-acetyldihydrolipoyllysine (R02569, EC 2.3.1.12). Catalysed by pyruvate dehydrogenase E2 component (dihydrolipoyllysine-residue acetyltransferase): aceF (DBO93_16045).
Alternative to steps 1-3: Pyruvate => Acetyl-CoA. Pyruvate + CoA + NAD+ <=> Acetyl-CoA + CO2 + NADH + H+ (R00209, EC 1.2.1.104). Catalysed by pyruvate dehydrogenase E1 component: aceE; dihydrolipoyl dehydrogenase: lpdA (DBO93_16040); pyruvate dehydrogenase E2 component (dihydrolipoyllysine-residue acetyltransferase): aceF.
(4) Enzyme N6-(dihydrolipoyl)lysine <=> Enzyme N6-(lipoyl)lysine. Enzyme N6-(dihydrolipoyl)lysine + NAD+ <=> Enzyme N6-(lipoyl)lysine + NADH + H+ (R07618, EC 1.8.1.4). Catalysed by dihydrolipoyl dehydrogenase: lpdA.

[CAM (Crassulacean acid metabolism), dark (module M00168, complete in this genome)]
(1) Phosphoenolpyruvate + CO2 => Oxaloacetate. Orthophosphate + Oxaloacetate <=> H2O + Phosphoenolpyruvate + CO2 (R00345, EC 4.1.1.31). Catalysed by phosphoenolpyruvate carboxylase: DBO93_05540.
(2) Oxaloacetate <=> (S)-Malate. (S)-Malate + NAD+ <=> Oxaloacetate + NADH + H+ (R00342, EC 1.1.1.37). Catalysed by malate dehydrogenase: DBO93_16235.

[Further reactions]
(S)-Malate <=> Pyruvate + CO2. (S)-Malate + NADP+ <=> Pyruvate + CO2 + NADPH + H+ (R00216, EC 1.1.1.40). Catalysed by malate dehydrogenase (oxaloacetate-decarboxylating)(NADP+): DBO93_01490, DBO93_08610.
Pyruvate <=> Phosphoenolpyruvate. ATP + Pyruvate + H2O <=> AMP + Phosphoenolpyruvate + Orthophosphate (R00199, EC 2.7.9.2). Catalysed by pyruvate, water dikinase: DBO93_08790.
Phosphoenolpyruvate => Pyruvate. ATP + Pyruvate <=> ADP + Phosphoenolpyruvate (R00200, EC 2.7.1.40). Catalysed by pyruvate kinase: pyk (DBO93_09595).
Acetyl phosphate => Acetate. Acetyl phosphate + H2O <=> Acetate + Orthophosphate (R00317, EC 3.6.1.7). Catalysed by acylphosphatase: DBO93_11225.
Acetate <=> Acetyl adenylate. ATP + Acetate <=> Diphosphate + Acetyl adenylate (R00316, EC 6.2.1.1). Catalysed by acetyl-CoA synthetase: acs (DBO93_15580).
Acetyl adenylate <=> Acetyl-CoA. Acetyl adenylate + CoA <=> AMP + Acetyl-CoA (R00236, EC 6.2.1.1). Catalysed by acetyl-CoA synthetase: acs.
Acetyl-CoA => Acetoacetyl-CoA. 2 Acetyl-CoA <=> CoA + Acetoacetyl-CoA (R00238, EC 2.3.1.9). Catalysed by acetyl-CoA C-acetyltransferase: DBO93_10890, DBO93_09050.
Acetyl-CoA => (S)-Malate. (S)-Malate + CoA <=> Acetyl-CoA + H2O + Glyoxylate (R00472, EC 2.3.3.9). Catalysed by malate synthase: DBO93_15455, DBO93_08345.
(S)-Malate <=> Pyruvate. (S)-Malate + NAD+ <=> Pyruvate + CO2 + NADH + H+ (R00214, EC 1.1.1.38). Catalysed by malate dehydrogenase (oxaloacetate-decarboxylating): DBO93_08290, DBO93_15150.
Acetyl-CoA => Malonyl-CoA. ATP + Acetyl-CoA + HCO3- <=> ADP + Orthophosphate + Malonyl-CoA (R00742, EC 6.4.1.2). Catalysed by acetyl-CoA carboxylase, biotin carboxylase subunit: accC (DBO93_02510); acetyl-CoA carboxylase carboxyl transferase subunit alpha: DBO93_07095; acetyl-CoA carboxylase carboxyl transferase subunit beta: DBO93_04480; acetyl-CoA carboxylase biotin carboxyl carrier protein: DBO93_02515.
Acetyl-CoA => alpha-Isopropylmalate. alpha-Isopropylmalate + CoA <=> Acetyl-CoA + 3-Methyl-2-oxobutanoic acid + H2O (R01213, EC 2.3.3.13). Catalysed by 2-isopropylmalate synthase: DBO93_14460.
Oxaloacetate <=> Phosphoenolpyruvate. ATP + Oxaloacetate <=> ADP + Phosphoenolpyruvate + CO2 (R00341, EC 4.1.1.49). Catalysed by phosphoenolpyruvate carboxykinase (ATP): pckA (DBO93_00855).
Phosphoenolpyruvate => Pyruvate. Nucleoside triphosphate + Pyruvate <=> NDP + Phosphoenolpyruvate (R02320, EC 2.7.1.40). Catalysed by pyruvate kinase: pyk.
Oxaloacetate => Pyruvate. Oxaloacetate + 2 Sodium cation <=> Pyruvate + CO2 + 2 Sodium cation (R12212, EC 7.2.4.2). Catalysed by oxaloacetate decarboxylase (Na+ extruding) subunit alpha: oadA (DBO93_14075); oxaloacetate decarboxylase (Na+ extruding) subunit gamma: DBO93_14080; carboxybiotin decarboxylase: DBO93_14070.
(S)-Malate <=> Fumarate. (S)-Malate <=> Fumarate + H2O (R01082, EC 4.2.1.2). Catalysed by fumarate hydratase, class I: DBO93_13345; fumarate hydratase, class II: aspA (DBO93_17045).
Acetaldehyde <=> Acetate. Acetaldehyde + NAD+ + H2O <=> Acetate + NADH + H+ (R00710, EC 1.2.1.3). Catalysed by aldehyde dehydrogenase (NAD+): DBO93_07150.
Acetaldehyde <=> Acetate. Acetaldehyde + NADP+ + H2O <=> Acetate + NADPH + H+ (R00711, EC 1.2.1.-). Catalysed by aldehyde dehydrogenase: DBO93_06410.
Ethanol <=> Acetaldehyde. Ethanol + NAD+ <=> Acetaldehyde + NADH + H+ (R00754, EC 1.1.1.1). Catalysed by S-(hydroxymethyl)glutathione dehydrogenase / alcohol dehydrogenase: DBO93_08270.
(R)-S-Lactoylglutathione => (R)-Lactate. (R)-S-Lactoylglutathione + H2O <=> Glutathione + (R)-Lactate (R01736, EC 3.1.2.6). Catalysed by hydroxyacylglutathione hydrolase: DBO93_05455, gloB (DBO93_10150).
(R)-Lactaldehyde <=> Methylglyoxal. (R)-Lactaldehyde + NAD+ <=> Methylglyoxal + NADH + H+ (R02527, EC 1.1.1.79). Catalysed by glyoxylate/hydroxypyruvate reductase: DBO93_13730.
(R)-S-Lactoylglutathione <=> Methylglyoxal. (R)-S-Lactoylglutathione <=> Glutathione + Methylglyoxal (R02530, EC 4.4.1.5). Catalysed by lactoylglutathione lyase: DBO93_07200, DBO93_11095.
Ethanol <=> Acetaldehyde. Ethanol + 2 Ferricytochrome c <=> 2 Ferrocytochrome c + Acetaldehyde + 2 H+ (R05198, EC 1.1.2.8). Catalysed by alcohol dehydrogenase (cytochrome c): DBO93_06415.

[Compounds on the reference map, across all species]
Pyruvate; Acetyl-CoA; Acetate; Oxaloacetate; Succinate; Formate; Thiamin diphosphate; Phosphoenolpyruvate; Malonyl-CoA; Acetaldehyde; Fumarate; (S)-Malate; (S)-Lactate; Acetyl phosphate; (R)-Lactate; Acetoacetyl-CoA; (S)-Lactaldehyde; Ethanol; Methylglyoxal; (R)-Lactaldehyde; (R)-2-Hydroxybutane-1,2,4-tricarboxylate; (R)-2-Ethylmalate; alpha-Isopropylmalate; Acetylenedicarboxylate; (R)-S-Lactoylglutathione; 2-Hydroxyethylenedicarboxylate; 2-(alpha-Hydroxyethyl)thiamine diphosphate; Acetyl adenylate; 2-Propylmalate; Enzyme N6-(lipoyl)lysine; Enzyme N6-(dihydrolipoyl)lysine; [Dihydrolipoyllysine-residue acetyltransferase] S-acetyldihydrolipoyllysine

[Modules complete in this genome]
CAM (Crassulacean acid metabolism), dark (M00168)
Pyruvate oxidation, pyruvate => acetyl-CoA (M00307)

[Related pathways]
Glycolysis / Gluconeogenesis; Citrate cycle (TCA cycle); Fatty acid biosynthesis; Alanine, aspartate and glutamate metabolism; Glycine, serine and threonine metabolism; Valine, leucine and isoleucine biosynthesis; Lysine biosynthesis; Glyoxylate and dicarboxylate metabolism; Propanoate metabolism; Butanoate metabolism; Nicotinate and nicotinamide metabolism
